1768.39 (emmamglass/ProbioticsAndWomensHealth): Butanoate metabolism
Organism: Mycobacterium kansasii
9 reactions and 18 genes.
The model file names no subsystems; reactions are grouped by the subsystem or pathway that their identifiers have in BiGG, VMH, KEGG or MetaCyc, so a group may be only a fragment of its pathway.
Gene identifiers with a prefix, such as mpq:ABA45_15125, appear to be sequence matches in KEGG and can belong to other species.

1. (S,S)-Butane-2,3-diol:NAD+ oxidoreductase, EC 1.1.1.76
   (S,S)-2,3-Butanediol + NAD <-> NADH + H+ + ACTN  (cytosol)
   Genes: mpq:ABA45_15125 or pset:THL1_4406 or mtim:DIR46_04435 or mmae:MMARE11_25110 or sphr:BSY17_3782 or alb:AEB_P2451 or nov:TQ38_027075 or swi:Swit_3324

2. Acetoin:NAD+ oxidoreductase, EC 1.1.1.-, 1.1.1.304, 1.1.1.5
   ACTN + NAD <-> DTYL + NADH + H+  (cytosol)
   Genes: mpq:ABA45_15125 or pset:THL1_4406 or mtim:DIR46_04435 or mmae:MMARE11_25110 or sphr:BSY17_3782 or alb:AEB_P2451 or nov:TQ38_027075 or swi:Swit_3324

3. (R)-Acetoin:NAD+ oxidoreductase, EC 1.1.1.303
   (-)-acetoin + NAD <-> NADH + H+ + DTYL  (cytosol)
   Genes: mhyd:GTQ55_06805 or abai:IMCC26256_11600 or alb:AEB_P2451

4. (R,R)-Butane-2,3-diol:NAD+ oxidoreductase, EC 1.1.1.4
   BDOH + NAD <-> NADH + H+ + ACTN  (cytosol)
   Genes: mhyd:GTQ55_06805 or abai:IMCC26256_11600 or alb:AEB_P2451

5. (R)-Malate:NAD+ oxidoreductase (decarboxylating), EC 1.1.1.83
   D-Malate + NAD <-> NADH + CO2 + Pyruvate  (cytosol)
   Genes: mkn:MKAN_11460

6. RXN-8889, EC 2.8.3.-
   4-Hydroxybutanoate + Acetyl-CoA <-> 4-Hydroxybutyryl-CoA + Acetate  (cytosol)
   Genes: arf:AR1Y2_2846 or dal:Dalk_4382

7. (E)-Glutaconate CoA-transferase, EC 2.8.3.12
   (S)-2-Hydroxyglutarate + Acetyl-CoA <-> 2-Hydroxyglutaryl-CoA + Acetate  (cytosol)
   Genes: mkn:MKAN_11940 or sini:GT972_08450

8. butanal dehydrogenase, EC 1.2.1.10, 1.2.1.57, 1.2.1.87
   Butanal + NAD + CoA <-> NADH + H+ + Butyryl-CoA  (cytosol)
   Genes: mkn:MKAN_22935 or mkn:MKAN_11840

9. Butanoyl-Coa:Phosphate Butanoyltransferase, EC 2.3.1.19
   Phosphate + Butyryl-CoA <-> Butanoylphosphate + CoA  (cytosol)
   Genes: gbm:Gbem_3151